One subsystem of EMBL GEMs Gardnerella vaginalis ATCC 14019, a genome-scale metabolic model of Gardnerella vaginalis ATCC 14019: 15 reactions and 10 genes.
The model file names no subsystems; reactions are grouped by the subsystem or pathway that their identifiers have in BiGG, VMH, KEGG or MetaCyc, so a group may be only a fragment of its pathway.

1. 3-deoxy-D-arabino-heptulosonate 7-phosphate synthetase, EC 2.5.1.54
   D-Erythrose 4-phosphate + H2O + Phosphoenolpyruvate -> 2-Dehydro-3-deoxy-D-arabino-heptonate 7-phosphate + Phosphate  (cytosol)
   Genes: YP_003985452.1

2. 3-dehydroquinate synthase, EC 4.2.3.4
   2-Dehydro-3-deoxy-D-arabino-heptonate 7-phosphate -> 3-Dehydroquinate + Phosphate  (cytosol)
   Genes: YP_003986191.1

3. 3-dehydroquinate dehydratase, irreversible, EC 4.2.1.10
   3-Dehydroquinate -> 3-Dehydroshikimate + H2O  (cytosol)
   Genes: YP_003985823.1 or YP_003986190.1

4. Shikimate dehydrogenase, EC 1.1.1.282
   3-Dehydroshikimate + H+ + Nicotinamide adenine dinucleotide phosphate - reduced <-> Nicotinamide adenine dinucleotide phosphate + Shikimate  (cytosol)
   Genes: YP_003985869.1

5. Shikimate kinase, EC 2.7.1.71
   ATP + Shikimate -> ADP + H+ + Shikimate 5-phosphate  (cytosol)

6. 3-phosphoshikimate 1-carboxyvinyltransferase, EC 2.5.1.19
   Phosphoenolpyruvate + Shikimate 5-phosphate <-> 5-O-(1-Carboxyvinyl)-3-phosphoshikimate + Phosphate  (cytosol)
   Genes: YP_003985678.1

7. Chorismate synthase, EC 4.2.3.5
   5-O-(1-Carboxyvinyl)-3-phosphoshikimate -> Chorismate + Phosphate  (cytosol)
   Genes: YP_003986192.1

8. Chorismate mutase, EC 5.4.99.5
   Chorismate -> Prephenate  (cytosol)

9. Prephenate dehydrogenase, EC 1.3.1.12
   Nicotinamide adenine dinucleotide + Prephenate -> 3-(4-Hydroxyphenyl)pyruvate + CO2 + Nicotinamide adenine dinucleotide - reduced  (cytosol)
   Genes: YP_003986226.1

10. Tyrosine transaminase, EC 2.6.1.1, 2.6.1.5, 2.6.1.57
   2-Oxoglutarate + L-Tyrosine <-> 3-(4-Hydroxyphenyl)pyruvate + L-Glutamate  (cytosol)
   Genes: YP_003985430.1

11. Phenylalanine transaminase, EC 2.6.1.9
   2-Oxoglutarate + L-Phenylalanine <-> L-Glutamate + Phenylpyruvate  (cytosol)
   Genes: YP_003985430.1

12. Indolepyruvate ferredoxin oxidoreductase (phenylpyvurate)
   Coenzyme A + Phenylpyruvate + Ferredoxin (oxidized form 4:2) <-> CO2 + H+ + Phenylacetyl-CoA + Ferredoxin (reduced form 4:2)  (cytosol)

13. Indolepyruvate ferredoxin oxidoreductase
   Coenzyme A + Indolepyruvate + Ferredoxin (oxidized form 4:2) <-> CO2 + H+ + Ferredoxin (reduced form 4:2) + S-2-(indol-3-yl)acetyl-CoA  (cytosol)

14. Prephenate dehydratase, EC 4.2.1.91
   H+ + Prephenate -> CO2 + H2O + Phenylpyruvate  (cytosol)
   Genes: YP_003986227.1

15. Tryptophanase (L-tryptophan), EC 4.1.99.1
   H2O + L-Tryptophan <-> Indole + Ammonium + Pyruvate  (cytosol)

Subsystem: Tyrosine, Tryptophan, and Phenylalanine Metabolism